One subsystem of Path2Models BMID000000141221, a genome-scale metabolic model of Pectobacterium carotovorum subsp. carotovorum (strain PC1): 7 reactions and 7 genes.
The model assigns no subsystems; reactions are grouped by the KEGG pathway of their KEGG reaction, so a group may be only a fragment of its pathway. Arrows are two-way because the pipeline did not curate directions.

- H(+) + NADH(2-) + acetoacetyl-CoA(4-) ⇌ (S)-3-hydroxybutanoyl-CoA(4-) + NAD(+) in the intracellular. (S)-3-Hydroxybutanoyl-CoA:NAD+ oxidoreductase (EC 1.1.1.157, 1.1.1.211, 1.1.1.35), encoded by PC1_2821 or PC1_4044.
- H2O + crotonoyl-CoA(4-) ⇌ (S)-3-hydroxybutanoyl-CoA(4-) in the intracellular. (S)-3-Hydroxybutanoyl-CoA hydro-lyase (EC 4.2.1.-, 4.2.1.116, 4.2.1.17, 4.2.1.55), encoded by PC1_2821 or PC1_4044.
- H(+) + NADH(2-) + crotonoyl-CoA(4-) ⇌ butanoyl-CoA + NAD(+) in the intracellular. Butanoyl-CoA:(acceptor) 2,3-oxidoreductase (EC 1.3.1.44, 1.3.8.1, 1.3.99.2), encoded by PC1_3297.
- CoA + acetoacetyl-CoA(4-) ⇌ 2 acetyl-CoA(4-) in the intracellular. Acetyl-CoA:acetyl-CoA C-acetyltransferase (EC 2.3.1.16, 2.3.1.9), encoded by PC1_1160.
- a 2-oxocarboxylate + D-lysinium(1+) ⇌ a D-amino acid + 6-amino-2-oxohexanoic acid zwitterion in the intracellular. D-Lysine:2-oxocarboxylate aminotransferase (EC 2.6.1.21), encoded by PC1_2868.
- 2 H(+) + 2-oxoadipate(2-) + Enzyme N6-(lipoyl)lysine ⇌ CO(2) + [Dihydrolipoyllysine-residue succinyltransferase] S-glutaryldihydrolipoyllysine in the intracellular. 2-Oxoadipate:lipoamde 2-oxidoreductase(decarboxylating and acceptor-succinylating) (EC 1.2.4.2), encoded by PC1_1236.
- dihydrolipoylprotein + glutaryl-CoA(5-) ⇌ CoA + [Dihydrolipoyllysine-residue succinyltransferase] S-glutaryldihydrolipoyllysine in the intracellular. Glutaryl-CoA:dihydrolipoamide S-succinyltransferase (EC 2.3.1.61), encoded by PC1_1237.

Subsystem: Lysine degradation